Cardiolipin Biosynthesis CL(14:0/22:6(4Z,7Z,10Z,13Z,16Z,19Z)/16:0/18:1(9Z)) (SMP0661868)

Organism: Rattus norvegicus
Category: Metabolite Pathway / Metabolic
Propagated by homology from SMP0221350

Summary
Cardiolipin (CL) is an important component of the inner mitochondrial membrane where it constitutes about 20% of the total lipid composition. It is essential for the optimal function of numerous enzymes that are involved in mitochondrial energy metabolism (Wikipedia). Cardiolipin biosynthesis occurs mainly in the mitochondria, but there also exists an alternative synthesis route for CDP-diacylglycerol that takes place in the endoplasmic reticulum. This second route may supplement this pathway. All membrane-localized enzymes are coloured dark green in the image. First, dihydroxyacetone phosphate (or glycerone phosphate) from glycolysis is used by the cytosolic enzyme glycerol-3-phosphate dehydrogenase [NAD(+)] to synthesize sn-glycerol 3-phosphate. Second, the mitochondrial outer membrane enzyme glycerol-3-phosphate acyltransferase esterifies an acyl-group to the sn-1 position of sn-glycerol 3-phosphate to form 1-acyl-sn-glycerol 3-phosphate (lysophosphatidic acid or LPA). Third, the enzyme 1-acyl-sn-glycerol-3-phosphate acyltransferase converts LPA into phosphatidic acid (PA or 1,2-diacyl-sn-glycerol 3-phosphate) by esterifying an acyl-group to the sn-2 position of the glycerol backbone. PA is then transferred to the inner mitochondrial membrane to continue cardiolipin synthesis. Fourth, magnesium-dependent phosphatidate cytidylyltransferase catalyzes the conversion of PA into CDP-diacylglycerol. Fifth, CDP-diacylglycerol--glycerol-3-phosphate 3-phosphatidyltransferase synthesizes phosphatidylglycerophosphate (PGP). Sixth, phosphatidylglycerophosphatase and protein-tyrosine phosphatase dephosphorylates PGP to form phosphatidylglycerol (PG). Last, cardiolipin synthase catalyzes the synthesis of cardiolipin by transferring a phosphatidyl group from a second CDP-diacylglycerol to PG. It requires a divalent metal cation cofactor.

References
PMID 15057822, PMID 22673903, PMID 15489334, PMID 15632090